Nucleotide salvage pathway in Escherichia coli 2861200
Subsystem of AGORA2 Escherichia coli 2861200, a genome-scale metabolic model of Escherichia coli 2861200, version 2.01. It holds 4 reactions and 6 genes.

1. Adenine Phosphoribosyltransferase, EC 2.4.2.7, 2.4.2.8
   Adenine + 5-Phospho-alpha-D-ribose 1-diphosphate → AMP + Diphosphate  (cytosol)
   Genes: WP_001408488.1 or EC2861200_RS03400

2. Guanine Phosphoribosyltransferase, EC 2.4.2.22, 2.4.2.7, 2.4.2.8
   Guanine + 5-Phospho-alpha-D-ribose 1-diphosphate → GMP + Diphosphate  (cytosol)
   Genes: EC2861200_RS02245 or EC2861200_RS03780

3. Hypoxanthine Phosphoribosyltransferase (Hypoxanthine), EC 2.4.2.8
   Hypoxanthine + 5-Phospho-alpha-D-ribose 1-diphosphate → IMP + Diphosphate  (cytosol)
   Genes: EC2861200_RS02245

4. uracil phosphoribosyltransferase, EC 2.4.2.9
   5-Phospho-alpha-D-ribose 1-diphosphate + uracil → Diphosphate + UMP  (cytosol)
   Genes: unknown gene and (EC2861200_RS14885 or WP_001295473.1)